One subsystem of reduced_model_ZeLa_P4_Bio144 (LewisLabUCSD/iCHO3K), a genome-scale metabolic model of an organism or community that the file does not name: 21 reactions and 26 genes.

reaction | equation | compartment | EC | gene rule | PMID
2-Aminoacrylate hydrolysis | h2o + 2-aminoacrylate → ammonium + pyruvate | cytosol | 4.3.1.17 | Sds or Sdsl | -
L-Serine:pyruvate aminotransferase Glycine, serine and threonine metabolism EC:2.6.1.51 | pyruvate + l-serine → l-alanine + hydroxypyruvate | cytosol | - | Agxt | -
Aldose reductase | h2o + NADP+ + methylglyoxal → 2 H+ + NADPH + pyruvate | cytosol | 1.2.1.19, 1.2.1.23, 1.2.1.49 | Akr1b1 | -
p-cumic alcohol:NAD+ oxidoreductase Glycine, serine and threonine metabolism EC:1.2.1.8 | h2o + NAD+ + betaine aldehyde ⇌ 2 H+ + NADH + glycine betaine | cytosol | 1.2.1.8 | Aldh7a1 or Aldh9a1 | -
betaine-homocysteine S-methyltransferase | glycine betaine + l-homocysteine → l-methionine + n,n-dimethylglycine | cytosol | 2.1.1.5 | Bhmt2 or Bhmt | -
N, N-Dimethylglycine:Electron-Transfer Flavoprotein Oxidoreductase (Demethylating) | H+ + NADPH + sarcosine c3h7no2 + formaldehyde ⇌ h2o + NADP+ + n,n-dimethylglycine | cytosol | - | Pdpr or Dmgdh | -
p-Cumic alcohol:NADP+ oxidoreductase Glycine, serine and threonine metabolism EC:1.2.1.8 | h2o + NADP+ + betaine aldehyde ⇌ 2 H+ + NADPH + glycine betaine | cytosol | - | Aldh7a1 | -
choline dehydrogenase (FAD acceptor), mitochondrial | FAD + choline c5h14no → FADH2 + betaine aldehyde | mitochondrion | 1.1.99.1 | Chdh | -
betaine-aldehyde dehydrogenase, mitochondrial | h2o + NAD+ + betaine aldehyde → 2 H+ + NADH + glycine betaine | mitochondrion | 1.2.1.8 | Aldh7a1 | -
glycine hydroxymethyltransferase, reversible, mitochondrial | 5,6,7,8-tetrahydrofolate + l-serine ⇌ glycine + h2o + 5,10-methylenetetrahydrofolate | mitochondrion | 2.1.2.1 | Shmt2 or Shmt1 | -
5-aminolevulinate synthase | glycine + H+ + succinyl-coa → CoA + co2 + 5-amino-4-oxopentanoate | mitochondrion | 2.3.1.37 | Alas2 or Alas1 | -
glycine-cleavage complex (lipoylprotein), mitochondrial | glycine + H+ + lipoylprotein s2x ⇌ co2 + s aminomethyldihydrolipoylprotein ch6ns2x | mitochondrion | 1.4.4.2 | Gldc and (Gcsh or LOC100756550) | -
glycine-cleavage complex (lipoylprotein) irreversible, mitochondrial | 5,6,7,8-tetrahydrofolate + s aminomethyldihydrolipoylprotein ch6ns2x → ammonium + 5,10-methylenetetrahydrofolate + dihydrolipolprotein h2s2x | mitochondrion | 2.1.2.10 | Amt and (Gcsh or LOC100756550) | -
glycine-cleavage complex (lipoylprotein), mitochondrial | NAD+ + dihydrolipolprotein h2s2x ⇌ H+ + NADH + lipoylprotein s2x | mitochondrion | 1.8.1.4 | Dld or LOC100774281 | -
phosphoglycerate dehydrogenase | NAD+ + 3-phospho-d-glycerate → H+ + NADH + 3-phosphohydroxypyruvate | cytosol | 1.1.1.95 | Phgdh | -
phosphoserine transaminase | l-glutamate(1-) + 3-phosphohydroxypyruvate → 2-oxoglutarate + o-phospho-l-serine | cytosol | 2.6.1.52 | Psat1 | -
phosphoserine phosphatase (L-serine) | h2o + o-phospho-l-serine → phosphate + l-serine | cytosol | 3.1.3.3 | Psph | -
serine racemase | l-serine ⇌ d-serine | cytosol | 5.1.1.10, 5.1.1.18 | Srr | -
L-threonine deaminase | l-threonine → ammonium + 2-oxobutanoate | cytosol | 4.3.1.19 | Sds or Sdsl | -
serine-pyruvate aminotransferase | pyruvate + l-serine → l-alanine + hydroxypyruvate | mitochondrion | - | Agxt2 | -
dihydrolipoamide dehydrogenase | NAD+ + dihydrolipoamide c8h17nos2 ⇌ H+ + NADH + lipoamide c8h15nos2 | mitochondrion | 1.8.1, 1.8.1.4 | Dld and (Gcsh or LOC100756550) | -

Genes: Sds, Sdsl, Alas2, Alas1, Akr1b1, Aldh7a1, Aldh9a1, Bhmt2, Bhmt, Chdh, Gldc, Gcsh, LOC100756550, Amt, Dld, LOC100774281, Shmt2, Shmt1, Pdpr, Dmgdh, Phgdh, Psat1, Psph, Agxt, Srr, Agxt2

Subsystem: GLYCINE, SERINE, ALANINE AND THREONINE METABOLISM